AGORA2 Klebsiella pneumoniae VAKPC269: Methane metabolism
Organism: Klebsiella pneumoniae VAKPC269
7 reactions and 10 genes.
Reactions are grouped by the subsystem they have in other AGORA2 strains.

1. 6-phospho-3-hexuloisomerase, EC 5.3.1.27
   D-arabino-6-Phospho-hex-3-ulose <-> D-Fructose 6-phosphate  (cytoplasm)
   Genes: HK43_RS00940 or WP_002891476.1 or WP_002923185.1 or WP_002914200.1 or WP_002922139.1 or HK43_RS17180

2. aldehyde dehydrogenase (formaldehyde, NAD), EC 1.2.1.46
   formaldehyde + H2O + NAD+ -> Formate + 2 H+ + NADH  (cytoplasm)

3. Formylmethanofurate Hydrolase
   Formylmethanofuran + H2O <-> Formate + Methanofuran  (cytoplasm)
   Genes: WP_004152693.1

4. alpha,beta-Dihydroxyethyl-TPP:formaldehyde glycolaldehydetransferase
   alpha,beta-Dihydroxyethyl-ThDP + formaldehyde <-> glycerone + H+ + Thiamine diphosphate  (cytoplasm)
   Genes: WP_002891360.1

5. D-Xylulose-5-phosphate:formaldehyde glycolaldehydetransferase
   formaldehyde + D-xylulose 5-phosphate(2-) <-> glycerone + Glyceraldehyde 3-phosphate  (cytoplasm)
   Genes: WP_002891360.1

6. formaldehyde dehydrogenase, EC 1.1.1, 1.1.1.284
   hydroxymethylglutathione + NAD+ <-> S-formylglutathionate(1-) + H+ + NADH  (cytoplasm)
   Genes: HK43_RS11870

7. S-(hydroxymethyl)glutathione:NADP+ oxidoreductase, EC 1.1.1.284
   S-(hydroxymethyl)glutathione(1-) + NADP+ <-> S-formylglutathionate(1-) + H+ + NADPH  (cytoplasm)
   Genes: WP_004140529.1 or HK43_RS11870

Genes: HK43_RS00940, WP_002891476.1, WP_002923185.1, WP_002914200.1, WP_002922139.1, HK43_RS17180, WP_002891360.1, HK43_RS11870, WP_004152693.1, WP_004140529.1